One subsystem of Gut microbiome atlas model msp_0207, a genome-scale metabolic model of [Roseburia] sp. CAG:380 (metagenomic species pangenome msp_0207): 9 reactions.
The model file names no subsystems; reactions are grouped by the subsystem or pathway that their identifiers have in BiGG, VMH, KEGG or MetaCyc, so a group may be only a fragment of its pathway.

1. 2-Hydroxybutyrate:NAD+ oxidoreductase, EC 1.1.1.27
   NADH + H+ + 2-Oxobutyrate => NAD + 2-Hydroxybutyrate  (cytosol)

2. Glycerone-phosphate phospho-lyase, EC 4.2.3.3
   Glycerone-phosphate => Phosphate + H+ + 2-Oxopropanal  (cytosol)

3. Propane-1,2-diol:NAD+ oxidoreductase, EC 1.1.1.77
   NADH + H+ + L-Lactaldehyde => NAD + 1,2-Propanediol  (cytosol)

4. Propane-1,3-diol:NAD+ 1-oxidoreductase, EC 1.1.1.202
   NADH + H+ + Propanal => NAD + Optal  (cytosol)

5. Acetyl-CoA:formate C-acetyltransferase, EC 2.3.1.54
   CoA + 2-Oxobutyrate => Formate + Propionyl-CoA  (cytosol)

6. acetyl-CoA:phosphate acetyltransferase, EC 2.3.1.8
   Phosphate + H+ + Propionyl-CoA <=> CoA + Propionyl phosphate  (cytosol)

7. ATP:acetate phosphotransferase, EC 2.7.2.1, 2.7.2.15
   ADP + Propionyl phosphate => ATP + H+ + Propionate  (cytosol)

8. Propanoyl-CoA:(acceptor) 2,3-oxidoreductase, EC 1.3.99.3
   Propionyl-CoA + Electron-transferring flavoprotein <=> Acrylyl-CoA + Reduced electron-transferring flavoprotein  (cytosol)

9. 2-oxobutanoate:ferredoxin 2-oxidoreductase (CoA-propanoylating), EC 1.2.7.1, 1.2.7.2
   CoA + 2-Oxobutyrate + 2 Oxidizedferredoxin <=> CO2 + 2 H+ + Propionyl-CoA + 2 Reducedferredoxin  (cytosol)

Subsystem: Propanoate metabolism